1427374.3 (emmamglass/PATHGENN): Sphingolipid metabolism
Organism: Streptococcus agalactiae CNCTC 10/84
3 reactions and 3 genes.
The model file names no subsystems; reactions are grouped by the subsystem or pathway that their identifiers have in BiGG, VMH, KEGG or MetaCyc, so a group may be only a fragment of its pathway.
The model names genes by KEGG entries, such as sagn:W903_0555. These are probably homologs, not this organism's own genes.

reaction | equation | compartment | EC | gene rule | PMID
Digalactosylceramide galactohydrolase | Digalactosylceramide + H2O <-> beta D-Galactose + Cerebroside | cytosol | 3.2.1.22 | sagn:W903_0555 | -
Sulfatide sulfohydrolase | Sulfatide + H2O <-> Sulfate + H+ + Cerebroside | cytosol | 3.1.6.1, 3.1.6.8 | vir:X953_15095 | -
Acylneuraminyl hydrolase | Cerebroside + 5-acetamido-3,5-dideoxy-D-glycero-beta-D-galacto-non-2-ulopyranosonate <-> GM4 + H2O | cytosol | 3.2.1.18 | sagn:W903_1868 | -

Genes: sagn:W903_0555, vir:X953_15095, sagn:W903_1868